Cardiolipin Biosynthesis CL(20:2(11Z,14Z)/16:0/20:4(5Z,8Z,11Z,14Z)/22:6(4Z,7Z,10Z,13Z,16Z,19Z)) (SMP0220749)

Organism: Homo sapiens
Category: Metabolite Pathway / Metabolic

Summary
Cardiolipin (CL) is an important component of the inner mitochondrial membrane where it constitutes about 20% of the total lipid composition. It is essential for the optimal function of numerous enzymes that are involved in mitochondrial energy metabolism (Wikipedia). Cardiolipin biosynthesis occurs mainly in the mitochondria, but there also exists an alternative synthesis route for CDP-diacylglycerol that takes place in the endoplasmic reticulum. This second route may supplement this pathway. All membrane-localized enzymes are coloured dark green in the image. First, dihydroxyacetone phosphate (or glycerone phosphate) from glycolysis is used by the cytosolic enzyme glycerol-3-phosphate dehydrogenase [NAD(+)] to synthesize sn-glycerol 3-phosphate. Second, the mitochondrial outer membrane enzyme glycerol-3-phosphate acyltransferase esterifies an acyl-group to the sn-1 position of sn-glycerol 3-phosphate to form 1-acyl-sn-glycerol 3-phosphate (lysophosphatidic acid or LPA). Third, the enzyme 1-acyl-sn-glycerol-3-phosphate acyltransferase converts LPA into phosphatidic acid (PA or 1,2-diacyl-sn-glycerol 3-phosphate) by esterifying an acyl-group to the sn-2 position of the glycerol backbone. PA is then transferred to the inner mitochondrial membrane to continue cardiolipin synthesis. Fourth, magnesium-dependent phosphatidate cytidylyltransferase catalyzes the conversion of PA into CDP-diacylglycerol. Fifth, CDP-diacylglycerol--glycerol-3-phosphate 3-phosphatidyltransferase synthesizes phosphatidylglycerophosphate (PGP). Sixth, phosphatidylglycerophosphatase and protein-tyrosine phosphatase dephosphorylates PGP to form phosphatidylglycerol (PG). Last, cardiolipin synthase catalyzes the synthesis of cardiolipin by transferring a phosphatidyl group from a second CDP-diacylglycerol to PG. It requires a divalent metal cation cofactor.

Metabolites
CDP-DG(20:4(5Z,8Z,11Z,14Z)/22:6(4Z,7Z,10Z,13Z,16Z,19Z)); Coenzyme A; Cytidine monophosphate; Cytidine triphosphate; Dihydroxyacetone phosphate; Eicosadienoyl-CoA; Glycerol 3-phosphate; Hydrogen Ion; LysoPA(20:2(11Z,14Z)/0:0); NAD; NADH; PA(20:2(11Z,14Z)/16:0); PG(16:0/16:0); Phosphate; Pyrophosphate; Water

References
PMID 16678169, PMID 21173190, PMID 22409430, PMID 16460752, PMID 24549054, PMID 7772607, PMID 14702039, PMID 17974005